AGORA2 Escherichia coli MS 84 1: Methane metabolism
Organism: Escherichia coli MS 84 1
5 reactions and 6 genes.

reaction | equation | compartment | EC | gene rule | PMID
6-phospho-3-hexuloisomerase | D-arabino-6-Phospho-hex-3-ulose <=> D-Fructose 6-phosphate | cytosol | 5.3.1.27 | HMPREF9536_RS20995 or WP_001149592.1 | -
alpha,beta-Dihydroxyethyl-TPP:formaldehyde glycolaldehydetransferase | alpha,beta-Dihydroxyethyl-ThDP + formaldehyde <=> glycerone + H+ + Thiamine diphosphate | cytosol | - | WP_000006815.1 | -
D-Xylulose-5-phosphate:formaldehyde glycolaldehydetransferase | formaldehyde + D-xylulose 5-phosphate(2-) <=> glycerone + Glyceraldehyde 3-phosphate | cytosol | - | WP_000006815.1 | -
formaldehyde dehydrogenase | hydroxymethylglutathione + NAD+ <=> S-formylglutathionate(1-) + H+ + NADH | cytosol | 1.1.1, 1.1.1.284 | HMPREF9536_RS18305 or WP_000842102.1 | -
S-(hydroxymethyl)glutathione:NADP+ oxidoreductase | S-(hydroxymethyl)glutathione(1-) + NADP+ <=> S-formylglutathionate(1-) + H+ + NADPH | cytosol | 1.1.1.284 | WP_000646150.1 or (WP_000842102.1 or HMPREF9536_RS18305) | -

Genes: HMPREF9536_RS20995, WP_001149592.1, WP_000006815.1, HMPREF9536_RS18305, WP_000842102.1, WP_000646150.1